One subsystem of Path2Models BMID000000141312, a genome-scale metabolic model of Metallosphaera cuprina (strain Ar-4): 6 reactions and 3 genes.
The model assigns no subsystems; reactions are grouped by the KEGG pathway of their KEGG reaction, so a group may be only a fragment of its pathway. Arrows are two-way because the pipeline did not curate directions.

1. O3-acetyl-L-serine:hydrogen-sulfide 2-amino-2-carboxyethyltransferase, EC 2.5.1.47, 2.5.1.49, 2.5.1.65, 4.2.99.8
   acetate + L-cysteine zwitterion ⇌ O-acetyl-L-serine zwitterion + hydrogen sulfide  (intracellular)
   Genes: MCUP_RS03190 [Mcup_0623]

2. hydrogen-sulfide:acceptor oxidoreductase, EC 1.8.99.1
   3 H2O + hydrogen sulfide + an oxidized electron acceptor ⇌ 6 H(+) + AH2 + HSO(3)(-)  (intracellular)
   Genes: MetaCyc_GHTI_1133_MONOMER

3. hydrogen-sulfide:NADP+ oxidoreductase, EC 1.8.1.2, 1.8.2.2
   3 H2O + 3 NADP(+) + hydrogen sulfide ⇌ 3 H(+) + 3 NADPH + HSO(3)(-)  (intracellular)
   Genes: MetaCyc_GHTI_1133_MONOMER

4. adenosine 3',5'-bisphosphate,sulfite:oxidized-thioredoxin oxidoreductase (3'-phosphoadenosine-5'-phosphosulfate -forming), EC 1.8.4.8
   H(+) + thioredoxin disulfide + adenosine 3',5'-bisphosphate + HSO(3)(-) ⇌ thioredoxin + 3'-phosphoadenosine-5'-phosphosulfate  (intracellular)
   Genes: MetaCyc_GHTI_1133_MONOMER

5. Hydrogen-sulfide:ferredoxin oxidoreductase, EC 1.8.7.1
   8 H(+) + 3 reduced ferredoxin + HSO(3)(-) ⇌ 3 oxidized ferredoxin + 3 H2O + hydrogen sulfide  (intracellular)
   Genes: MetaCyc_GHTI_1133_MONOMER

6. ATP:sulfate adenylyltransferase, EC 2.7.7.4
   H(+) + ATP + sulfate ⇌ diphosphate(3-) + adenosine 5'-phosphosulfate  (intracellular)
   Genes: MetaCyc_GHTI_42_MONOMER

Genes: MCUP_RS03190, MetaCyc_GHTI_1133_MONOMER, MetaCyc_GHTI_42_MONOMER

Subsystem: Sulfur metabolism